431947.7 (emmamglass/ProbioticsAndWomensHealth): Propanoate metabolism
Organism: Porphyromonas gingivalis ATCC 33277
6 reactions and 6 genes.
The model file names no subsystems; reactions are grouped by the subsystem or pathway that their identifiers have in BiGG, VMH, KEGG or MetaCyc, so a group may be only a fragment of its pathway.
The model names genes by KEGG entries, such as pgn:PGN_1252. These are probably homologs, not this organism's own genes.

- NADPH + H+ + 2-Oxopropanal <=> Acetol + NADP in the cytosol. R02528 (EC 1.1.1.-), encoded by pgn:PGN_1252.
- Propionate + ATP <=> Propionyl phosphate + ADP in the cytosol. ATP:propanoate phosphotransferase (EC 2.7.2.1, 2.7.2.15), encoded by pgn:PGN_1178.
- Propionyl-CoA + Phosphate <=> CoA + Propionyl phosphate in the cytosol. PTAALT-RXN (EC 2.3.1.-, 2.3.1.222, 2.3.1.8), encoded by pgn:PGN_1179.
- Acetate + Acetoacetyl-CoA <=> Acetyl-CoA + Acetoacetate in the cytosol. Acetoacetyl-CoA:acetate CoA-transferase (EC 2.8.3.-, 2.8.3.8), encoded by pgn:PGN_1171 or pgi:PG_1066.
- Propionate + ATP + CoA <=> ADP + Phosphate + Propionyl-CoA in the cytosol. Propanoate:CoA ligase (ADP-forming) (EC 6.2.1.13), encoded by tsi:TSIB_0147.
- CoA + 2-Oxobutyrate <=> Formate + Propionyl-CoA in the cytosol. Propanoyl-Coa:Formate C-Propanoyltransferase (EC 2.3.1.-, 2.3.1.54), no gene assigned.

Genes: pgn:PGN_1252, pgn:PGN_1178, pgn:PGN_1171, pgi:PG_1066, pgn:PGN_1179, tsi:TSIB_0147